Pyrimidine synthesis in Streptococcus oralis SK100
Subsystem of AGORA2 Streptococcus oralis SK100, a genome-scale metabolic model of Streptococcus oralis SK100, version 2.01. It holds 22 reactions and 18 genes.

1. Carbamoyl-Phosphate Synthase (Glutamine-Hydrolysing) (CBPS), EC 6.3.5.5
   2 ATP + L-glutamine + H2O + Bicarbonate → 2 ADP + Carbamoyl phosphate + L-glutamate + 2 H+ + phosphate  (cytosol)
   Genes: 1095740.3.123_4.peg or 1095740.3.124_1.peg

2. aspartate carbamoyltransferase (ASPCT), EC 2.1.3.2
   L-aspartate + Carbamoyl phosphate → N-Carbamoyl-L-aspartate + H+ + phosphate  (cytosol)
   Genes: 1095740.3.122_5.peg

3. Dihydroorotase (DHORTS), EC 3.5.2.3
   (S)-dihydroorotate + H2O ⇌ N-Carbamoyl-L-aspartate + H+  (cytosol)
   Genes: 1095740.3.521_6.peg

4. CTP Synthase (Glutamine) (CTPS2), EC 6.3.4.2
   ATP + L-glutamine + H2O + UTP → ADP + CTP + L-glutamate + 2 H+ + phosphate  (cytosol)
   Genes: 1095740.3.98_19.peg

5. Fumarate dependent DHORD (DHORDfum), EC 1.3.98.1
   (S)-dihydroorotate + Fumarate → Orotate + Succinate  (cytosol)
   Genes: 1095740.3.1679_9.peg or 1095740.3.717_9.peg

6. Orotidine-5-phosphate pyrophosphate phosphoribosyltransferase (OROTPT), EC 2.4.2.10
   Orotate + 5-Phospho-alpha-D-ribose 1-diphosphate → Orotidine 5-phosphate + Diphosphate  (cytosol)
   Genes: 1095740.3.1498_13.peg

7. Orotidine-5-Phosphate Decarboxylase (OMPDC), EC 4.1.1.23
   H+ + Orotidine 5-phosphate → CO2 + UMP  (cytosol)
   Genes: 1095740.3.1497_14.peg

8. Uridine Kinase (ATP:Uridine) (URIK1), EC 2.7.1.213, 2.7.1.48
   ATP + Uridine → ADP + H+ + UMP  (cytosol)
   Genes: HMPREF1114_RS04780 or WP_001181371.1

9. cytidine kinase (dCTP:Cytidine) (URIK10), EC 2.7.1.48
   Cytidine + dCTP → CMP + dCDP + H+  (cytosol)
   Genes: HMPREF1114_RS04780

10. cytidine kinase (dUTP:Cytidine) (URIK11), EC 2.7.1.48
   Cytidine + dUTP → CMP + dUDP + H+  (cytosol)
   Genes: HMPREF1114_RS04780

11. cytidine kinase (dATP:Cytidine) (URIK12), EC 2.7.1.48
   Cytidine + dATP → CMP + dADP + H+  (cytosol)
   Genes: HMPREF1114_RS04780

12. cytidine kinase (dGTP:Cytidine) (URIK13), EC 2.7.1.48
   Cytidine + dGTP → CMP + dGDP + H+  (cytosol)
   Genes: HMPREF1114_RS04780

13. cytidine kinase (dTTP:Cytidine) (URIK14), EC 2.7.1.48
   Cytidine + dTTP → CMP + dTDP + H+  (cytosol)
   Genes: HMPREF1114_RS04780

14. uridine kinase (GTP:Uridine) (URIK2), EC 2.7.1.48
   GTP + Uridine → GDP + H+ + UMP  (cytosol)
   Genes: HMPREF1114_RS04780 or WP_001181371.1

15. uridine kinase (ITP:Uridine) (URIK3), EC 2.7.1.48
   ITP(3-) + Uridine → H+ + IDP(3-) + UMP  (cytosol)
   Genes: HMPREF1114_RS04780 or WP_001181371.1

16. uridine kinase (UTP:Uridine) (URIK4), EC 2.7.1.48
   Uridine + UTP → H+ + UDP + UMP  (cytosol)
   Genes: HMPREF1114_RS04780

17. uridine kinase (dCTP:Uridine) (URIK5), EC 2.7.1.48
   dCTP + Uridine → dCDP + H+ + UMP  (cytosol)
   Genes: HMPREF1114_RS04780

18. uridine kinase (dUTP:Uridine) (URIK6), EC 2.7.1.48
   dUTP + Uridine → dUDP + H+ + UMP  (cytosol)
   Genes: HMPREF1114_RS04780

19. uridine kinase (dATP:Uridine) (URIK7), EC 2.7.1.48
   dATP + Uridine → dADP + H+ + UMP  (cytosol)
   Genes: HMPREF1114_RS04780

20. uridine kinase (dGTP:Uridine) (URIK8), EC 2.7.1.48
   dGTP + Uridine → dGDP + H+ + UMP  (cytosol)
   Genes: HMPREF1114_RS04780

21. uridine kinase (dTTP:Uridine) (URIK9), EC 2.7.1.48
   dTTP + Uridine → dTDP + H+ + UMP  (cytosol)
   Genes: HMPREF1114_RS04780

22. yUMP synthetase (YUMPS), EC 4.2.1.70
   alpha-D-Ribose 5-phosphate + uracil ⇌ H2O + Pseudouridine 5-phosphate  (cytosol)
   Genes: (HMPREF1114_RS10140 and HMPREF1114_RS04775) or (unknown gene and (HMPREF1114_RS10300 or HMPREF1114_RS06775) and (WP_001222234.1 or HMPREF1114_RS03965) and unknown gene and HMPREF1114_RS11765 and unknown gene)

Genes: 1095740.3.122_5.peg, 1095740.3.123_4.peg, 1095740.3.124_1.peg, 1095740.3.98_19.peg, 1095740.3.1679_9.peg, 1095740.3.717_9.peg, 1095740.3.521_6.peg, 1095740.3.1497_14.peg, 1095740.3.1498_13.peg, HMPREF1114_RS04780, WP_001181371.1, HMPREF1114_RS10140, HMPREF1114_RS04775, HMPREF1114_RS10300, HMPREF1114_RS06775, WP_001222234.1, HMPREF1114_RS03965, HMPREF1114_RS11765